De Novo Triacylglycerol Biosynthesis TG(a-25:0/16:0/i-19:0) (SMP0110762, PW111805)

Organism: Bos taurus
Category: Metabolite Pathway / Metabolic
Propagated by homology from SMP0038904

Description
A triglyceride (TG, triacylglycerol, TAG, or triacylglyceride) is an ester derived from glycerol and three fatty acids. Triglycerides are the main constituents of body fat in humans and other animals, as well as vegetable fat. They are also present in the blood to enable the bidirectional transference of adipose fat and blood glucose from the liver, and are a major component of human skin oils (Wikipedia). De novo biosynthesis of triglycerides is also known as the phosphatidic acid pathway, and it is mainly associated with the liver and adipose tissue. All membrane-localized enzymes are coloured dark green in the image. First, dihydroxyacetone phosphate (or glycerone phosphate) from glycolysis is used by the cytosolic enzyme glycerol-3-phosphate dehydrogenase [NAD(+)] to synthesize sn-glycerol 3-phosphate. Second, the mitochondrial outer membrane enzyme glycerol-3-phosphate acyltransferase esterifies an acyl-group to the sn-1 position of sn-glycerol 3-phosphate to form 1-acyl-sn-glycerol 3-phosphate (lysophosphatidic acid or LPA). The next three steps are localized to the endoplasmic reticulum membrane. The enzyme 1-acyl-sn-glycerol-3-phosphate acyltransferase converts LPA into phosphatidic acid (1,2-diacyl-sn-glycerol 3-phosphate) by esterifying an acyl-group to the sn-2 position of the glycerol backbone. Next, magnesium-dependent phosphatidate phosphatase catalyzes the conversion of phosphatidic acid into diacylglycerol. Last, the enzyme diacylglycerol O-acyltransferase synthesizes triacylglycerol from diacylglycerol and a fatty acyl-CoA.

Reactions
1. NADH + Dihydroxyacetone phosphate + Hydrogen Ion => NAD + Glycerol 3-phosphate; catalysed by Glycerol-3-phosphate dehydrogenase [NAD(+)], cytoplasmic (GPD1)
2. Anteisopentacosanoyl-CoA + Glycerol 3-phosphate => Coenzyme A + LPA(a-25:0/0:0); catalysed by Dihydroxyacetone phosphate acyltransferase (GNPAT)
3. Transport: LPA(a-25:0/0:0) [Mitochondrial Outer Membrane] => LPA(a-25:0/0:0) [Endoplasmic Reticulum Membrane]
4. LPA(a-25:0/0:0) + Palmityl-CoA => Coenzyme A + PA(a-25:0/16:0); catalysed by 1-acyl-sn-glycerol-3-phosphate acyltransferase alpha (AGPAT1)
5. PA(a-25:0/16:0) + Water => DG(a-25:0/16:0/0:0) + Phosphate; catalysed by Lipin 1 (LPIN1)
6. DG(a-25:0/16:0/0:0) + Isononadecanoyl-CoA => Coenzyme A + TG(a-25:0/16:0/i-19:0); catalysed by Diacylglycerol O-acyltransferase 1 (DGAT1)

Linked pathways
Glycolysis via Dihydroxyacetone phosphate

Proteins
Glycerol-3-phosphate dehydrogenase [NAD(+)], cytoplasmic (GPD1, Q5EA88); Dihydroxyacetone phosphate acyltransferase (GNPAT, A4IF87); Lipin 1 (LPIN1, E1BPE8); Diacylglycerol O-acyltransferase 1 (DGAT1, Q8MK44); 1-acyl-sn-glycerol-3-phosphate acyltransferase alpha (AGPAT1, Q95JH2)

Metabolites
Anteisopentacosanoyl-CoA; Coenzyme A; DG(a-25:0/16:0/0:0); Dihydroxyacetone phosphate; Glycerol 3-phosphate; Hydrogen Ion; Isononadecanoyl-CoA; LPA(a-25:0/0:0); NAD; NADH; PA(a-25:0/16:0); Palmityl-CoA; Phosphate; TG(a-25:0/16:0/i-19:0); Water

References
PMID 8944226, PMID 16305752, PMID 11860120, PMID 19393038, PMID 11827942, PMID 12077321